# Cardiolipin Biosynthesis CL(12:0/16:0/i-19:0/25:0) (SMP0265229)

Organism: Mus musculus
Category: Metabolite Pathway / Metabolic

## Summary
Cardiolipin (CL) is an important component of the inner mitochondrial membrane where it constitutes about 20% of the total lipid composition. It is essential for the optimal function of numerous enzymes that are involved in mitochondrial energy metabolism (Wikipedia). Cardiolipin biosynthesis occurs mainly in the mitochondria, but there also exists an alternative synthesis route for CDP-diacylglycerol that takes place in the endoplasmic reticulum. This second route may supplement this pathway. All membrane-localized enzymes are coloured dark green in the image. First, dihydroxyacetone phosphate (or glycerone phosphate) from glycolysis is used by the cytosolic enzyme glycerol-3-phosphate dehydrogenase [NAD(+)] to synthesize sn-glycerol 3-phosphate. Second, the mitochondrial outer membrane enzyme glycerol-3-phosphate acyltransferase esterifies an acyl-group to the sn-1 position of sn-glycerol 3-phosphate to form 1-acyl-sn-glycerol 3-phosphate (lysophosphatidic acid or LPA). Third, the enzyme 1-acyl-sn-glycerol-3-phosphate acyltransferase converts LPA into phosphatidic acid (PA or 1,2-diacyl-sn-glycerol 3-phosphate) by esterifying an acyl-group to the sn-2 position of the glycerol backbone. PA is then transferred to the inner mitochondrial membrane to continue cardiolipin synthesis. Fourth, magnesium-dependent phosphatidate cytidylyltransferase catalyzes the conversion of PA into CDP-diacylglycerol. Fifth, CDP-diacylglycerol--glycerol-3-phosphate 3-phosphatidyltransferase synthesizes phosphatidylglycerophosphate (PGP). Sixth, phosphatidylglycerophosphatase and protein-tyrosine phosphatase dephosphorylates PGP to form phosphatidylglycerol (PG). Last, cardiolipin synthase catalyzes the synthesis of cardiolipin by transferring a phosphatidyl group from a second CDP-diacylglycerol to PG. It requires a divalent metal cation cofactor.

## References
PMID 3027100, PMID 3755721, PMID 3015943, PMID 1721057, PMID 16682971, PMID 16141072